Metabolic pathways - Vagococcus penaei (part 4 of 4)
KEGG pathway vpi01100
Organism: Vagococcus penaei (Prokaryotes > Bacteria > Bacilli > Vagococcus)
The steps and any description are KEGG's general ones. This genome's genes are matched to them by orthology.

Further reactions:
* Pyridoxamine phosphate <=> Pyridoxamine. ATP + Pyridoxamine <=> ADP + Pyridoxamine phosphate (R02493, EC 2.7.1.35). Catalysed by pyridoxine kinase: BW732_02670, BW732_05740, BW732_08795.
* D-Glucono-1,5-lactone <=> beta-D-Glucose. beta-D-Glucose + NAD+ <=> D-Glucono-1,5-lactone + NADH + H+ (R01520, EC 1.1.1.47). Catalysed by glucose 1-dehydrogenase: BW732_01530.
* D-Glucono-1,5-lactone <=> beta-D-Glucose. beta-D-Glucose + NADP+ <=> D-Glucono-1,5-lactone + NADPH + H+ (R01521, EC 1.1.1.47). Catalysed by glucose 1-dehydrogenase: BW732_01530.
* D-Gluconic acid <=> 6-Phospho-D-gluconate. ATP + D-Gluconic acid <=> ADP + 6-Phospho-D-gluconate (R01737, EC 2.7.1.12). Catalysed by gluconokinase: BW732_02840.
* O-Phospho-L-serine <=> L-Cysteine. O-Phospho-L-serine + Hydrogen sulfide <=> L-Cysteine + Orthophosphate (R07274, EC 2.5.1.47). Catalysed by cysteine synthase: BW732_02025.
* Thiamine <=> 5-(2-Hydroxyethyl)-4-methylthiazole + 4-Amino-5-hydroxymethyl-2-methylpyrimidine. Thiamine + H2O <=> 4-Amino-5-hydroxymethyl-2-methylpyrimidine + 5-(2-Hydroxyethyl)-4-methylthiazole + H+ (R02133, EC 3.5.99.2). Catalysed by thiaminase (transcriptional activator TenA): BW732_00080.
* 4-Amino-5-aminomethyl-2-methylpyrimidine <=> 4-Amino-5-hydroxymethyl-2-methylpyrimidine. 4-Amino-5-aminomethyl-2-methylpyrimidine + H2O <=> 4-Amino-5-hydroxymethyl-2-methylpyrimidine + Ammonia (R09993, EC 3.5.99.2). Catalysed by thiaminase (transcriptional activator TenA): BW732_00080.
* Thymine <=> Thymidine. Thymidine + Orthophosphate <=> Thymine + 2-Deoxy-D-ribose 1-phosphate (R01570, EC 2.4.2.2). Catalysed by pyrimidine-nucleoside phosphorylase: deoA.
* Thymidine <=> dTMP. ATP + Thymidine <=> ADP + dTMP (R01567, EC 2.7.1.21). Catalysed by thymidine kinase: BW732_09575.
* dTTP <=> dTMP. dTTP + H2O <=> dTMP + Diphosphate (R11323, EC 3.6.1.-). Catalysed by nucleoside triphosphate pyrophosphatase: BW732_07045.
* Biotin <=> Biotinyl-5'-AMP. ATP + Biotin <=> Diphosphate + Biotinyl-5'-AMP (R01074, EC 6.3.4.15). Catalysed by BirA family transcriptional regulator, biotin operon repressor / biotin---[acetyl-CoA-carboxylase] ligase: BW732_09915.
* Biotinyl-5'-AMP <=> Holo-[carboxylase]. Biotinyl-5'-AMP + Apo-[carboxylase] <=> AMP + Holo-[carboxylase] (R05145, EC 6.3.4.15). Catalysed by BirA family transcriptional regulator, biotin operon repressor / biotin---[acetyl-CoA-carboxylase] ligase: BW732_09915.
* Allantoate <=> (S)-Ureidoglycine. Allantoate + H2O <=> (S)-Ureidoglycine + Ammonia + CO2 (R02423, EC 3.5.3.9). Catalysed by allantoate deiminase: BW732_07870.
* (S)-Ureidoglycine <=> (S)-Ureidoglycolate. (S)-Ureidoglycine + H2O <=> (S)-Ureidoglycolate + Ammonia (R05554, EC 3.5.3.26). Catalysed by (S)-ureidoglycine aminohydrolase: BW732_07875.
* HCO3- <=> CO2. HCO3- + H+ <=> CO2 + H2O (R10092, EC 4.2.1.1). Catalysed by carbonic anhydrase: BW732_09925.
* (S)-Ureidoglycolate <=> Oxalureate. (S)-Ureidoglycolate + NAD+ <=> Oxalureate + NADH + H+ (R02935, EC 1.1.1.350). Catalysed by ureidoglycolate dehydrogenase (NAD+): BW732_07880.
* (S)-Ureidoglycolate <=> Oxalureate. (S)-Ureidoglycolate + NADP+ <=> Oxalureate + NADPH + H+ (R02936, EC 1.1.1.154). Catalysed by ureidoglycolate dehydrogenase (NAD+): BW732_07880.
* (S)-Ureidoglycine <=> Glycine. (S)-Ureidoglycine + Glyoxylate <=> Glycine + Oxalureate (R10908, EC 2.6.1.112). Catalysed by (S)-ureidoglycine---glyoxylate transaminase: BW732_07915.
* Starch <=> Dextrin. Starch <=> Dextrin + Maltose (R02112, EC 3.2.1.133). Catalysed by cyclomaltodextrinase / maltogenic alpha-amylase / neopullulanase: BW732_10580.
* Cyclomaltodextrin <=> Maltodextrin. Cyclomaltodextrin + H2O <=> Maltodextrin (R03122, EC 3.2.1.54). Catalysed by cyclomaltodextrinase / maltogenic alpha-amylase / neopullulanase: BW732_10580.
* Maltodextrin <=> Maltose. Maltodextrin + H2O <=> Maltose (R11262, EC 3.2.1.133). Catalysed by cyclomaltodextrinase / maltogenic alpha-amylase / neopullulanase: BW732_10580.
* Maltose <=> D-Glucose. Maltose + H2O <=> 2 D-Glucose (R00028, EC 3.2.1.20). Catalysed by alpha-glucosidase: BW732_10575.
* Maltose <=> D-Glucose. Maltose + Orthophosphate <=> D-Glucose + beta-D-Glucose 1-phosphate (R01555, EC 2.4.1.8). Catalysed by maltose phosphorylase: BW732_08220.
* Tetrahydrobiopterin <=> 7,8-Dihydrobiopterin. Tetrahydrobiopterin + NADP+ <=> 7,8-Dihydrobiopterin + NADPH + H+ (R11765, EC 1.5.1.3). Catalysed by dihydrofolate reductase: BW732_11220.
* Naringenin <=> Naringenin 7-O-beta-D-glucoside. Naringenin 7-O-beta-D-glucoside + H2O <=> Naringenin + beta-D-Glucose (R13081, EC 3.2.1.21). Catalysed by beta-glucosidase: BW732_08705.
* (S)-4-Hydroxymandelonitrile <=> Dhurrin. Dhurrin + H2O <=> (S)-4-Hydroxymandelonitrile + beta-D-Glucose (R10035, EC 3.2.1.21). Catalysed by beta-glucosidase: BW732_08705.
* Reduced FMN <=> FMN. Reduced FMN + NADP+ <=> FMN + NADPH + H+ (R05706, EC 1.5.1.38). Catalysed by FMN reductase (NADPH): BW732_11305.
* Propanoate <=> Propanoyl phosphate. ATP + Propanoate <=> ADP + Propanoyl phosphate (R01353, EC 2.7.2.1). Catalysed by acetate kinase: BW732_05145.
* D-Galactosamine 6-phosphate <=> D-Tagatose 6-phosphate. D-Galactosamine 6-phosphate + H2O <=> D-Tagatose 6-phosphate + Ammonia (R08365, EC 3.5.99.-). Catalysed by D-galactosamine 6-phosphate deaminase/isomerase: agaS (BW732_03585).
* D-Tagatose 6-phosphate <=> D-Tagatose 1,6-bisphosphate. D-Tagatose 6-phosphate + ATP <=> D-Tagatose 1,6-bisphosphate + ADP (R03236, EC 2.7.1.11, 2.7.1.144). Catalysed by 6-phosphofructokinase 1: BW732_00135; tagatose 6-phosphate kinase: BW732_03570.
* D-Tagatose 1,6-bisphosphate <=> D-Glyceraldehyde 3-phosphate. D-Tagatose 1,6-bisphosphate <=> Glycerone phosphate + D-Glyceraldehyde 3-phosphate (R01069, EC 4.1.2.40). Catalysed by tagatose 1,6-diphosphate aldolase: BW732_03575.
* D-Tagatose 6-phosphate <=> D-Tagatose 1,6-bisphosphate. CTP + D-Tagatose 6-phosphate <=> CDP + D-Tagatose 1,6-bisphosphate (R03237, EC 2.7.1.11). Catalysed by 6-phosphofructokinase 1: BW732_00135.
* D-Tagatose 6-phosphate <=> D-Tagatose 1,6-bisphosphate. UTP + D-Tagatose 6-phosphate <=> UDP + D-Tagatose 1,6-bisphosphate (R03238, EC 2.7.1.11). Catalysed by 6-phosphofructokinase 1: BW732_00135.
* D-Tagatose 6-phosphate <=> D-Tagatose 1,6-bisphosphate. ITP + D-Tagatose 6-phosphate <=> IDP + D-Tagatose 1,6-bisphosphate (R03239, EC 2.7.1.11). Catalysed by 6-phosphofructokinase 1: BW732_00135.
* myo-Inositol 4-phosphate <=> myo-Inositol. myo-Inositol 4-phosphate + H2O <=> myo-Inositol + Orthophosphate (R01186, EC 3.1.3.25). Catalysed by myo-inositol-1(or 4)-monophosphatase: BW732_00290.
* Glycerone <=> Glycerone phosphate. Phosphoenolpyruvate + Glycerone <=> Pyruvate + Glycerone phosphate (R01012, EC 2.7.1.121). Catalysed by phosphoenolpyruvate---glycerone phosphotransferase subunit DhaK: BW732_02115, BW732_07790; phosphoenolpyruvate---glycerone phosphotransferase subunit DhaL: BW732_02110, BW732_07795; phosphoenolpyruvate---glycerone phosphotransferase subunit DhaM: BW732_02120, BW732_07800.
* Glycerone <=> Glycerol. Glycerol + NAD+ <=> Glycerone + NADH + H+ (R01034, EC 1.1.1.6). Catalysed by glycerol dehydrogenase: gldA (BW732_02125); glycerol dehydrogenase: BW732_00300.
* 4-Aminobutyraldehyde <=> 4-Aminobutanoate. 4-Aminobutyraldehyde + NADP+ + H2O <=> 4-Aminobutanoate + NADPH + H+ (R01986, EC 1.2.1.3). Catalysed by aldehyde dehydrogenase (NAD+): BW732_09025, BW732_11065.
* 4-Aminobutyraldehyde <=> 4-Aminobutanoate. 4-Aminobutyraldehyde + NAD+ + H2O <=> 4-Aminobutanoate + NADH + H+ (R02549, EC 1.2.1.3). Catalysed by aldehyde dehydrogenase (NAD+): BW732_09025, BW732_11065.
* 3,4-Dihydroxymandelaldehyde <=> 3,4-Dihydroxyphenylethyleneglycol. 3,4-Dihydroxyphenylethyleneglycol + NAD+ <=> 3,4-Dihydroxymandelaldehyde + NADH + H+ (R04880, EC 1.1.1.1). Catalysed by acetaldehyde dehydrogenase / alcohol dehydrogenase: BW732_07190, BW732_11090.
* 3'-Phosphoadenylyl sulfate <=> Adenylyl sulfate. 3'-Phosphoadenylyl sulfate + H2O <=> Adenylyl sulfate + Orthophosphate (R00508, EC 3.1.3.7). Catalysed by bifunctional oligoribonuclease and PAP phosphatase NrnA: BW732_04145.
* Galactitol <=> Galactitol 1-phosphate. Galactitol + Protein N(pi)-phospho-L-histidine <=> Galactitol 1-phosphate + Protein histidine (R05570, EC 2.7.1.200). Catalysed by galactitol PTS system EIIA component: BW732_02870; galactitol PTS system EIIB component: BW732_02860; galactitol PTS system EIIC component: BW732_02865.
* Raffinose <=> Sucrose. Raffinose + H2O <=> D-Galactose + Sucrose (R01103, EC 3.2.1.22). Catalysed by alpha-galactosidase: BW732_05690.
* Raffinose <=> Melibiose. Raffinose + H2O <=> Melibiose + D-Fructose (R02410, EC 3.2.1.26). Catalysed by beta-fructofuranosidase: BW732_02155, BW732_03610.
* Melibiose <=> D-Glucose. Melibiose + H2O <=> D-Galactose + D-Glucose (R01101, EC 3.2.1.22). Catalysed by alpha-galactosidase: BW732_05690.
* Stachyose <=> D-Gal alpha 1->6D-Gal alpha 1->6D-Glucose. Stachyose + H2O <=> D-Gal alpha 1->6D-Gal alpha 1->6D-Glucose + D-Fructose (R03635, EC 3.2.1.26). Catalysed by beta-fructofuranosidase: BW732_02155, BW732_03610.
* D-Gal alpha 1->6D-Gal alpha 1->6D-Glucose <=> D-Galactose. D-Gal alpha 1->6D-Gal alpha 1->6D-Glucose + H2O <=> D-Galactose + Melibiose (R05549, EC 3.2.1.22). Catalysed by alpha-galactosidase: BW732_05690.
* Raffinose <=> Stachyose. Stachyose + H2O <=> Raffinose + D-Galactose (R03634, EC 3.2.1.22). Catalysed by alpha-galactosidase: BW732_05690.
* sn-Glycerol 3-phosphate <=> Glycerone phosphate. sn-Glycerol 3-phosphate + NAD+ <=> Glycerone phosphate + NADH + H+ (R00842, EC 1.1.1.94). Catalysed by glycerol-3-phosphate dehydrogenase (NAD(P)+): BW732_08860.
* sn-Glycerol 3-phosphate <=> Glycerone phosphate. sn-Glycerol 3-phosphate + NADP+ <=> Glycerone phosphate + NADPH + H+ (R00844, EC 1.1.1.94). Catalysed by glycerol-3-phosphate dehydrogenase (NAD(P)+): BW732_08860.
* sn-Glycerol 3-phosphate <=> Glycerol. ATP + Glycerol <=> ADP + sn-Glycerol 3-phosphate (R00847, EC 2.7.1.30). Catalysed by glycerol kinase: BW732_05060.
* sn-Glycerol 3-phosphate <=> Glycerone phosphate. sn-Glycerol 3-phosphate + FAD <=> Glycerone phosphate + FADH2 (R00848, EC 1.1.5.3). Catalysed by glycerol-3-phosphate dehydrogenase: BW732_10620.
* sn-Glycerol 3-phosphate <=> 1-Acyl-sn-glycerol 3-phosphate. Acyl phosphate + sn-Glycerol 3-phosphate <=> 1-Acyl-sn-glycerol 3-phosphate + Orthophosphate (R12241, EC 2.3.1.275). Catalysed by acyl phosphate:glycerol-3-phosphate acyltransferase: BW732_00330.
* 1,2-Diacyl-sn-glycerol <=> Phosphatidate. ATP + 1,2-Diacyl-sn-glycerol <=> ADP + Phosphatidate (R02240, EC 2.7.1.107). Catalysed by diacylglycerol kinase (ATP): BW732_00900, BW732_08015.
* Diglucosyldiacylglycerol <=> Glycerophosphoglycoglycerolipid. Phosphatidylglycerol + Diglucosyldiacylglycerol <=> 1,2-Diacyl-sn-glycerol + Glycerophosphoglycoglycerolipid (R05081, EC 2.7.8.20). Catalysed by lipoteichoic acid synthase: BW732_00860.
* 1,2-Diacyl-sn-glycerol <=> 1,2-Diacyl-3-alpha-D-glucosyl-sn-glycerol. UDP-glucose + 1,2-Diacyl-sn-glycerol <=> UDP + 1,2-Diacyl-3-alpha-D-glucosyl-sn-glycerol (R10850, EC 2.4.1.337). Catalysed by 1,2-diacylglycerol 3-alpha-glucosyltransferase: BW732_01330.
* alpha-Kojibiosyldiacylglycerol <=> Glycerophosphoglycoglycerolipid. Phosphatidylglycerol + alpha-Kojibiosyldiacylglycerol <=> 1,2-Diacyl-sn-glycerol + Glycerophosphoglycoglycerolipid (R10849, EC 2.7.8.20). Catalysed by lipoteichoic acid synthase: BW732_00860.
* N-Acetyl-D-glucosamine 6-phosphate <=> D-Glucosamine 6-phosphate. N-Acetyl-D-glucosamine 6-phosphate + H2O <=> D-Glucosamine 6-phosphate + Acetate (R02059, EC 3.5.1.25). Catalysed by N-acetylglucosamine-6-phosphate deacetylase: BW732_03580, BW732_03725.
* N-Acetyl-D-glucosamine 6-phosphate <=> N-Acetyl-D-mannosamine 6-phosphate (R02087, EC 5.1.3.9). Catalysed by N-acylglucosamine-6-phosphate 2-epimerase: BW732_03885.
* N-Acetyl-D-glucosamine 6-phosphate <=> N-Acetylmuramic acid 6-phosphate. (R)-Lactate + N-Acetyl-D-glucosamine 6-phosphate <=> N-Acetylmuramic acid 6-phosphate + H2O (R08555, EC 4.2.1.126). Catalysed by N-acetylmuramic acid 6-phosphate etherase: BW732_08410.
* Lactosylceramide <=> Globotriaosylceramide. H2O + Globotriaosylceramide <=> D-Galactose + Lactosylceramide (R05961, EC 3.2.1.22). Catalysed by alpha-galactosidase: BW732_05690.
* CDP-diacylglycerol <=> Phosphatidylglycerophosphate. CDP-diacylglycerol + sn-Glycerol 3-phosphate <=> CMP + Phosphatidylglycerophosphate (R01801, EC 2.7.8.5). Catalysed by CDP-diacylglycerol---glycerol-3-phosphate 3-phosphatidyltransferase: BW732_04275.
* Cardiolipin <=> Phosphatidylglycerol. 2 Phosphatidylglycerol <=> Cardiolipin + Glycerol (R07390, EC 2.7.8.-). Catalysed by cardiolipin synthase A/B: BW732_02050, BW732_02395.
* D-Glucose 6-phosphate <=> D-Glucose. ATP + D-Glucose <=> ADP + D-Glucose 6-phosphate (R00299, EC 2.7.1.2). Catalysed by glucokinase: BW732_02350.
* D-Glucose 6-phosphate <=> D-Fructose 6-phosphate (R00771, EC 5.3.1.9). Catalysed by glucose-6-phosphate isomerase: pgi.
* Glutathione disulfide <=> Glutathione. 2 Glutathione + NADP+ <=> Glutathione disulfide + NADPH + H+ (R00115, EC 1.8.1.7). Catalysed by glutathione reductase (NADPH): BW732_05245.
* Glutathione disulfide <=> Glutathione. Hydrogen peroxide + 2 Glutathione <=> Glutathione disulfide + 2 H2O (R00274, EC 1.11.1.9). Catalysed by glutathione peroxidase: BW732_10830.
* L-Fuculose 1-phosphate <=> Glycerone phosphate. L-Fuculose 1-phosphate <=> Glycerone phosphate + (S)-Lactaldehyde (R02262, EC 4.1.2.17). Catalysed by L-fuculose-phosphate aldolase: BW732_06935.
* Peptide <=> L-Proline. Peptide + H2O <=> L-Proline + Peptide (R00135, EC 3.4.11.5). Catalysed by proline iminopeptidase: BW732_01265.
* L-Asparagine <=> L-Aspartate. L-Asparagine + H2O <=> L-Aspartate + Ammonia (R00485, EC 3.5.1.1). Catalysed by L-asparaginase: BW732_11145.
* L-Asparagine <=> L-Aspartate. ATP + L-Aspartate + L-Glutamine + H2O <=> AMP + Diphosphate + L-Asparagine + L-Glutamate (R00578, EC 6.3.5.4). Catalysed by asparagine synthase (glutamine-hydrolysing): BW732_06705.
* ITP <=> IMP. ITP + H2O <=> IMP + Diphosphate (R00720, EC 3.6.1.66). Catalysed by XTP/dITP diphosphohydrolase: BW732_02235.
* Ethanol <=> Acetaldehyde. Ethanol + NAD+ <=> Acetaldehyde + NADH + H+ (R00754, EC 1.1.1.1). Catalysed by acetaldehyde dehydrogenase / alcohol dehydrogenase: BW732_07190, BW732_11090.
* Maltose 6'-phosphate <=> D-Glucose 6-phosphate. H2O + Maltose 6'-phosphate <=> D-Glucose + D-Glucose 6-phosphate (R00838, EC 3.2.1.122). Catalysed by maltose-6'-phosphate glucosidase: BW732_07270.
* D-Ribose <=> D-Ribose 5-phosphate. ATP + D-Ribose <=> ADP + D-Ribose 5-phosphate (R01051, EC 2.7.1.15). Catalysed by ribokinase: BW732_03355.
* ADP-ribose <=> D-Ribose 5-phosphate. ADP-ribose + H2O <=> AMP + D-Ribose 5-phosphate (R01054, EC 3.6.1.13, 3.6.1.-). Catalysed by ADP-ribose diphosphatase: BW732_09500.
* Butanal <=> Butanoyl-CoA. Butanal + CoA + NAD+ <=> Butanoyl-CoA + NADH + H+ (R01172, EC 1.2.1.10). Catalysed by acetaldehyde dehydrogenase (acetylating): BW732_05565, BW732_10225; acetaldehyde dehydrogenase / alcohol dehydrogenase: BW732_07190, BW732_11090.
* Butanoylphosphate <=> Butanoyl-CoA. Butanoyl-CoA + Orthophosphate <=> CoA + Butanoylphosphate (R01174, EC 2.3.1.19). Catalysed by phosphate butyryltransferase: BW732_02735.
* L-Asparagine <=> 2-Oxosuccinamate. L-Asparagine + 2-Oxo acid <=> 2-Oxosuccinamate + L-Amino acid (R01346, EC 2.6.1.14). Catalysed by asparagine---oxo-acid transaminase: BW732_01570.
* Butanoylphosphate <=> Butanoic acid. ATP + Butanoic acid <=> ADP + Butanoylphosphate (R01688, EC 2.7.2.7). Catalysed by butyrate kinase: BW732_02730, BW732_10975.
* Butanoic acid <=> Butanoyl-CoA. Butanoyl-CoA + Acetate <=> Butanoic acid + Acetyl-CoA (R01179, EC 2.8.3.8). Catalysed by acetate CoA/acetoacetate CoA-transferase alpha subunit: BW732_04690; acetate CoA/acetoacetate CoA-transferase beta subunit: BW732_04685.
* (R)-S-Lactoylglutathione <=> (R)-Lactate. (R)-S-Lactoylglutathione + H2O <=> Glutathione + (R)-Lactate (R01736, EC 3.1.2.6). Catalysed by hydroxyacylglutathione hydrolase: BW732_02570.
* Imidazole-4-acetaldehyde <=> Imidazole-4-acetate. Imidazole-4-acetaldehyde + NAD+ + H2O <=> Imidazole-4-acetate + NADH + H+ (R04065, EC 1.2.1.3). Catalysed by aldehyde dehydrogenase (NAD+): BW732_09025, BW732_11065.
* (S)-Lactaldehyde <=> Methylglyoxal. (S)-Lactaldehyde + NAD+ <=> Methylglyoxal + NADH + H+ (R10715, EC 1.1.1.6). Catalysed by glycerol dehydrogenase: gldA.
* Nicotinamide-beta-riboside <=> Nicotinamide. Nicotinamide-beta-riboside + Orthophosphate <=> Nicotinamide + alpha-D-Ribose 1-phosphate (R02294, EC 2.4.2.1). Catalysed by purine-nucleoside phosphorylase: BW732_06600; purine-nucleoside phosphorylase: BW732_06605.
* Nicotinamide D-ribonucleotide <=> NAD+. ATP + Nicotinamide D-ribonucleotide <=> Diphosphate + NAD+ (R00137, EC 2.7.7.18). Catalysed by nicotinate-nucleotide adenylyltransferase: nadD.
* Deoxycytidine <=> Deoxyuridine. Deoxycytidine + H2O <=> Deoxyuridine + Ammonia (R02485, EC 3.5.4.5). Catalysed by cytidine deaminase: BW732_06570.
* Deoxyuridine <=> dUMP. ATP + Deoxyuridine <=> ADP + dUMP (R02099, EC 2.7.1.21). Catalysed by thymidine kinase: BW732_09575.
* Deoxyuridine <=> Uracil. Deoxyuridine + Orthophosphate <=> Uracil + 2-Deoxy-D-ribose 1-phosphate (R02484, EC 2.4.2.2, 2.4.2.3, 2.4.2.1). Catalysed by pyrimidine-nucleoside phosphorylase: deoA; uridine phosphorylase: BW732_03550; purine-nucleoside phosphorylase: BW732_06600; purine-nucleoside phosphorylase: BW732_06605.
* (R)-S-Lactoylglutathione <=> Methylglyoxal. (R)-S-Lactoylglutathione <=> Glutathione + Methylglyoxal (R02530, EC 4.4.1.5). Catalysed by lactoylglutathione lyase: BW732_00610, BW732_01605.
* beta-D-Fructose 6-phosphate <=> alpha-D-Glucose 6-phosphate. alpha-D-Glucose 6-phosphate <=> beta-D-Fructose 6-phosphate (R02740, EC 5.3.1.9). Catalysed by glucose-6-phosphate isomerase: pgi.
* 2-Deoxy-D-ribose 1-phosphate <=> 2-Deoxy-D-ribose 5-phosphate (R02749, EC 5.4.2.7). Catalysed by phosphopentomutase: BW732_06595.
* 2-Deoxy-D-ribose 5-phosphate <=> D-Glyceraldehyde 3-phosphate. 2-Deoxy-D-ribose 5-phosphate <=> D-Glyceraldehyde 3-phosphate + Acetaldehyde (R01066, EC 4.1.2.4). Catalysed by deoxyribose-phosphate aldolase: BW732_04800, BW732_10635.
* 2-Deoxy-D-ribose 5-phosphate <=> Deoxyribose. 2-Deoxy-D-ribose 5-phosphate + ADP <=> Deoxyribose + ATP (R02750, EC 2.7.1.15). Catalysed by ribokinase: BW732_03355.
* 3-Oxoacyl-[acyl-carrier protein] <=> (3R)-3-Hydroxyacyl-[acyl-carrier protein]. (3R)-3-Hydroxyacyl-[acyl-carrier protein] + NADP+ <=> 3-Oxoacyl-[acyl-carrier protein] + NADPH + H+ (R02767, EC 1.1.1.100). Catalysed by 3-oxoacyl-[acyl-carrier protein] reductase: BW732_11340.
* (3R)-3-Hydroxyacyl-[acyl-carrier protein] <=> trans-2,3-Dehydroacyl-[acyl-carrier protein]. (3R)-3-Hydroxyacyl-[acyl-carrier protein] <=> trans-2,3-Dehydroacyl-[acyl-carrier protein] + H2O (R10208, EC 4.2.1.59). Catalysed by 3-hydroxyacyl-[acyl-carrier-protein] dehydratase: BW732_11355.
* UDP-N-acetylmuramoyl-L-alanine <=> UDP-N-acetylmuramoyl-L-alanyl-D-glutamate. ATP + UDP-N-acetylmuramoyl-L-alanine + D-Glutamate <=> ADP + Orthophosphate + UDP-N-acetylmuramoyl-L-alanyl-D-glutamate (R02783, EC 6.3.2.9). Catalysed by UDP-N-acetylmuramoylalanine--D-glutamate ligase: BW732_09395.
* UDP-N-acetylmuramoyl-L-alanyl-gamma-D-glutamyl-L-lysine <=> UDPMurNAc(oyl-L-Ala-D-gamma-Glu-L-Lys-D-Ala-D-Ala). ATP + UDP-N-acetylmuramoyl-L-alanyl-gamma-D-glutamyl-L-lysine + D-Alanyl-D-alanine <=> ADP + Orthophosphate + UDPMurNAc(oyl-L-Ala-D-gamma-Glu-L-Lys-D-Ala-D-Ala) (R04573, EC 6.3.2.10). Catalysed by UDP-N-acetylmuramoyl-tripeptide--D-alanyl-D-alanine ligase: BW732_07355.
* UDPMurNAc(oyl-L-Ala-D-gamma-Glu-L-Lys-D-Ala-D-Ala) <=> MurAc(oyl-L-Ala-D-gamma-Glu-L-Lys-D-Ala-D-Ala)-diphospho-undecaprenol. UDPMurNAc(oyl-L-Ala-D-gamma-Glu-L-Lys-D-Ala-D-Ala) + di-trans,poly-cis-Undecaprenyl phosphate <=> UMP + MurAc(oyl-L-Ala-D-gamma-Glu-L-Lys-D-Ala-D-Ala)-diphospho-undecaprenol (R05629, EC 2.7.8.13). Catalysed by phospho-N-acetylmuramoyl-pentapeptide-transferase: BW732_09390.
* MurAc(oyl-L-Ala-D-gamma-Glu-L-Lys-D-Ala-D-Ala)-diphospho-undecaprenol <=> Undecaprenyl-diphospho-N-acetylmuramoyl-(N-acetylglucosamine)-L-alanyl-gamma-D-glutamyl-L-lysyl-D-alanyl-D-alanine. MurAc(oyl-L-Ala-D-gamma-Glu-L-Lys-D-Ala-D-Ala)-diphospho-undecaprenol + UDP-N-acetyl-alpha-D-glucosamine <=> Undecaprenyl-diphospho-N-acetylmuramoyl-(N-acetylglucosamine)-L-alanyl-gamma-D-glutamyl-L-lysyl-D-alanyl-D-alanine + UDP (R05662, EC 2.4.1.227). Catalysed by UDP-N-acetylglucosamine--N-acetylmuramyl-(pentapeptide) pyrophosphoryl-undecaprenol N-acetylglucosamine transferase: BW732_09400.
* Undecaprenyl-diphospho-N-acetylmuramoyl-(N-acetylglucosamine)-L-alanyl-gamma-D-glutamyl-L-lysyl-D-alanyl-D-alanine <=> Undecaprenyl-diphospho-N-acetylmuramoyl-(N-acetylglucosamine)-L-alanyl-D-isoglutaminyl-L-lysyl-D-alanyl-D-alanine. ATP + Undecaprenyl-diphospho-N-acetylmuramoyl-(N-acetylglucosamine)-L-alanyl-gamma-D-glutamyl-L-lysyl-D-alanyl-D-alanine + Ammonia <=> ADP + Orthophosphate + Undecaprenyl-diphospho-N-acetylmuramoyl-(N-acetylglucosamine)-L-alanyl-D-isoglutaminyl-L-lysyl-D-alanyl-D-alanine (R05030, EC 6.3.5.13). Catalysed by lipid II isoglutaminyl synthase (glutamine-hydrolysing): BW732_02065; lipid II isoglutaminyl synthase (glutamine-hydrolysing): BW732_02060.
* XTP <=> Xanthosine 5'-phosphate. XTP + H2O <=> Xanthosine 5'-phosphate + Diphosphate (R02720, EC 3.6.1.66). Catalysed by XTP/dITP diphosphohydrolase: BW732_02235.
* Pantetheine <=> Pantetheine 4'-phosphate. ATP + Pantetheine <=> ADP + Pantetheine 4'-phosphate (R02971, EC 2.7.1.33). Catalysed by type I pantothenate kinase: BW732_04565.
* 3-Mercaptolactate <=> Mercaptopyruvate. 3-Mercaptolactate + NAD+ <=> Mercaptopyruvate + NADH + H+ (R03104, EC 1.1.1.27). Catalysed by L-lactate dehydrogenase: BW732_01375, BW732_06815.
* UDP-N-acetylmuramoyl-L-alanine <=> UDP-N-acetylmuramate. ATP + UDP-N-acetylmuramate + L-Alanine <=> ADP + Orthophosphate + UDP-N-acetylmuramoyl-L-alanine (R03193, EC 6.3.2.8). Catalysed by UDP-N-acetylmuramate--alanine ligase: BW732_00800.
* 4-Trimethylammoniobutanal <=> 4-Trimethylammoniobutanoate. 4-Trimethylammoniobutanal + NAD+ + H2O <=> 4-Trimethylammoniobutanoate + NADH + H+ (R03283, EC 1.2.1.3). Catalysed by aldehyde dehydrogenase (NAD+): BW732_09025, BW732_11065.
* 2',3'-Cyclic AMP <=> 3'-AMP. 2',3'-Cyclic AMP + H2O <=> 3'-AMP (R03537, EC 3.1.4.16). Catalysed by 2',3'-cyclic-nucleotide 2'-phosphodiesterase: BW732_07025.
* 2',3'-Cyclic UMP <=> 3'-UMP. 2',3'-Cyclic UMP + H2O <=> 3'-UMP (R03538, EC 3.1.4.16). Catalysed by 2',3'-cyclic-nucleotide 2'-phosphodiesterase: BW732_07025.
* Carbamate <=> Carbamoyl phosphate. ATP + Carbamate <=> ADP + Carbamoyl phosphate (R01395, EC 2.7.2.2, 6.3.5.5). Catalysed by carbamate kinase: BW732_06955, BW732_07900; carbamoyl-phosphate synthase large subunit: BW732_00445; carbamoyl-phosphate synthase small subunit: BW732_00440.
* D-Allose 6-phosphate <=> D-Allulose 6-phosphate (R09030, EC 5.3.1.6). Catalysed by ribose 5-phosphate isomerase B: BW732_03440.
* L-Selenocysteine <=> L-Alanine + Hydrogen selenide. L-Selenocysteine + Reduced acceptor <=> Hydrogen selenide + L-Alanine + Acceptor (R03599, EC 4.4.1.16). Catalysed by cysteine desulfurase / selenocysteine lyase: BW732_10690.
* Phylloquinone <=> Phylloquinol. Phylloquinone + NADH + H+ <=> Phylloquinol + NAD+ (R03816, EC 1.6.5.2). Catalysed by NAD(P)H dehydrogenase (quinone): BW732_10850.
* Glutaminyl-tRNA <=> L-Glutamyl-tRNA(Gln). Glutaminyl-tRNA + L-Glutamate + Orthophosphate + ADP <=> L-Glutamyl-tRNA(Gln) + L-Glutamine + ATP + H2O (R03905, EC 6.3.5.7). Catalysed by aspartyl-tRNA(Asn)/glutamyl-tRNA(Gln) amidotransferase subunit A: gatA (BW732_00910); aspartyl-tRNA(Asn)/glutamyl-tRNA(Gln) amidotransferase subunit B: BW732_00905; aspartyl-tRNA(Asn)/glutamyl-tRNA(Gln) amidotransferase subunit C: BW732_00915.
* L-Glutamyl-tRNA(Gln) <=> L-Glutamate. ATP + L-Glutamate + tRNA(Gln) <=> AMP + Diphosphate + L-Glutamyl-tRNA(Gln) (R03651, EC 6.1.1.24). Catalysed by nondiscriminating glutamyl-tRNA synthetase: BW732_04460.
* 2',3'-Cyclic CMP <=> 3'-CMP. 2',3'-Cyclic CMP + H2O <=> 3'-CMP (R03929, EC 3.1.4.16). Catalysed by 2',3'-cyclic-nucleotide 2'-phosphodiesterase: BW732_07025.
* alpha-D-Galactosyl-(1->4)-beta-D-galactosyl-(1->4)-beta-D-glucosyl-(1<->1)-ceramide <=> Lactosylceramide. alpha-D-Galactosyl-(1->4)-beta-D-galactosyl-(1->4)-beta-D-glucosyl-(1<->1)-ceramide + H2O <=> D-Galactose + Lactosylceramide (R03618, EC 3.2.1.22). Catalysed by alpha-galactosidase: BW732_05690.
* 5-Hydroxyindoleacetaldehyde <=> 5-Hydroxyindoleacetate. 5-Hydroxyindoleacetaldehyde + NAD+ + H2O <=> 5-Hydroxyindoleacetate + H+ + NADH (R04903, EC 1.2.1.3). Catalysed by aldehyde dehydrogenase (NAD+): BW732_09025, BW732_11065.
* L-Selenocystathionine <=> Selenohomocysteine. L-Selenocystathionine + H2O <=> Selenohomocysteine + Ammonia + Pyruvate (R04941, EC 4.4.1.13). Catalysed by cysteine-S-conjugate beta-lyase: BW732_03320.
* L-Selenomethionine <=> Selenomethionyl-tRNA(Met). ATP + L-Selenomethionine + tRNA(Met) <=> AMP + Diphosphate + Selenomethionyl-tRNA(Met) (R04773, EC 6.1.1.10). Catalysed by methionyl-tRNA synthetase: BW732_04380.
* 2',3'-Cyclic GMP <=> Guanosine 3'-phosphate. 2',3'-Cyclic GMP + H2O <=> Guanosine 3'-phosphate (R05135, EC 3.1.4.16). Catalysed by 2',3'-cyclic-nucleotide 2'-phosphodiesterase: BW732_07025.
* trans-3-Chloroacrylic acid <=> trans-3-Chloroallyl aldehyde. trans-3-Chloroallyl aldehyde + H2O <=> trans-3-Chloroacrylic acid + 2 H+ (R05237, EC 1.2.1.3). Catalysed by aldehyde dehydrogenase (NAD+): BW732_09025, BW732_11065.
* trans-3-Chloroallyl aldehyde <=> trans-3-Chloro-2-propene-1-ol. trans-3-Chloro-2-propene-1-ol + NAD+ <=> trans-3-Chloroallyl aldehyde + NADH + H+ (R05233, EC 1.1.1.1). Catalysed by acetaldehyde dehydrogenase / alcohol dehydrogenase: BW732_07190, BW732_11090.
* cis-3-Chloroacrylic acid <=> cis-3-Chloroallyl aldehyde. cis-3-Chloroallyl aldehyde + H2O <=> cis-3-Chloroacrylic acid + 2 H+ (R05238, EC 1.2.1.3). Catalysed by aldehyde dehydrogenase (NAD+): BW732_09025, BW732_11065.
* cis-3-Chloroallyl aldehyde <=> cis-3-Chloro-2-propene-1-ol. cis-3-Chloro-2-propene-1-ol + NAD+ <=> cis-3-Chloroallyl aldehyde + NADH + H+ (R05234, EC 1.1.1.1). Catalysed by acetaldehyde dehydrogenase / alcohol dehydrogenase: BW732_07190, BW732_11090.
* Chloroacetic acid <=> Chloroacetaldehyde. Chloroacetaldehyde + NAD+ + H2O <=> Chloroacetic acid + NADH + H+ (R05286, EC 1.2.1.3). Catalysed by aldehyde dehydrogenase (NAD+): BW732_09025, BW732_11065.
* Chloroacetic acid <=> Glycolate. Chloroacetic acid + H2O <=> Glycolate + Hydrochloric acid (R05287, EC 3.8.1.2). Catalysed by 2-haloacid dehalogenase: BW732_04345.
* 4-Chlorocatechol <=> 5-Chloro-2-hydroxymuconic semialdehyde. 4-Chlorocatechol + Oxygen <=> 5-Chloro-2-hydroxymuconic semialdehyde (R05406, EC 1.13.11.2). Catalysed by catechol 2,3-dioxygenase: BW732_05715, BW732_09100.
* D-Sorbitol <=> Sorbitol 6-phosphate. Protein N(pi)-phospho-L-histidine + D-Sorbitol <=> Protein histidine + Sorbitol 6-phosphate (R05820, EC 2.7.1.198). Catalysed by glucitol/sorbitol PTS system EIIA component: BW732_09560.
* (R)-Lipoate <=> Lipoyl-AMP. ATP + (R)-Lipoate <=> Diphosphate + Lipoyl-AMP (R07770, EC 6.3.1.20). Catalysed by lipoate---protein ligase: BW732_08580.
* 1D-chiro-Inositol <=> 1-Keto-D-chiro-inositol. 1D-chiro-Inositol + NAD+ <=> 1-Keto-D-chiro-inositol + NADH + H+ (R09951, EC 1.1.1.369). Catalysed by myo-inositol 2-dehydrogenase / D-chiro-inositol 1-dehydrogenase: BW732_08525.
* Linamarin <=> Acetone cyanohydrin. Linamarin + H2O <=> Acetone cyanohydrin + beta-D-Glucose (R10040, EC 3.2.1.21). Catalysed by beta-glucosidase: BW732_08705.
* Maltose 6'-phosphate <=> Maltose. Maltose 6'-phosphate + H2O <=> Maltose + Orthophosphate (R10486, EC 3.1.3.90). Catalysed by maltose 6'-phosphate phosphatase: BW732_08230.
* Propane-1,2-diol <=> Hydroxyacetone. Propane-1,2-diol + NAD+ <=> Hydroxyacetone + NADH + H+ (R10717, EC 1.1.1.6). Catalysed by glycerol dehydrogenase: gldA.
* (S)-2-Aminobutanoate <=> 2-Oxobutanoate. (S)-2-Aminobutanoate + 2-Oxoglutarate <=> 2-Oxobutanoate + L-Glutamate (R10991, EC 2.6.1.42). Catalysed by branched-chain amino acid aminotransferase: BW732_03840.
* (S)-2-Aminobutanoate <=> gamma-L-Glutamyl-L-2-aminobutyrate. ATP + L-Glutamate + (S)-2-Aminobutanoate <=> ADP + Orthophosphate + gamma-L-Glutamyl-L-2-aminobutyrate (R10993, EC 6.3.2.2). Catalysed by glutamate---cysteine ligase: BW732_00885, BW732_07550.
* (R)-Lipoate <=> Enzyme N6-(lipoyl)lysine. ATP + (R)-Lipoate + [Lipoyl-carrier protein]-L-lysine <=> Protein N6-(lipoyl)lysine + AMP + Diphosphate (R11143, EC 6.3.1.20). Catalysed by lipoate---protein ligase: BW732_08580.
* Acyl-[acyl-carrier protein] <=> Acyl phosphate. Acyl-[acyl-carrier protein] + Orthophosphate <=> Acyl phosphate + Acyl-carrier protein (R12240, EC 2.3.1.274). Catalysed by phosphate acyltransferase: BW732_07465.
* (R)-Lipoate <=> Lipoylprotein. ATP + (R)-Lipoate + Glycine cleavage system H <=> Lipoylprotein + AMP + Diphosphate (R12433, EC 6.3.1.20). Catalysed by lipoate---protein ligase: BW732_08580.
* Dihydrolipoate <=> Dihydrolipoyl-AMP. ATP + Dihydrolipoate <=> Dihydrolipoyl-AMP + Diphosphate (R12434). Catalysed by lipoate---protein ligase: BW732_08580.
* Daidzin <=> Daidzein. Daidzin + H2O <=> Daidzein + beta-D-Glucose (R13051, EC 3.2.1.21). Catalysed by beta-glucosidase: BW732_08705.
* Acyl-[acyl-carrier protein] + Malonyl-[acyl-carrier protein] <=> 3-Oxoacyl-[acyl-carrier protein] + CO2 + Acyl-carrier protein (R02768, EC 2.3.1.179). Catalysed by 3-oxoacyl-[acyl-carrier-protein] synthase II: BW732_11345.

Other genes on the map:
* BW732_02390: hypothetical protein [K00687]
* BW732_03110: F0F1 ATP synthase subunit A [K02108]
* BW732_03100: ATP synthase F0 subunit B [K02109]
* BW732_03105: F0F1 ATP synthase subunit C [K02110]
* BW732_03090: F0F1 ATP synthase subunit alpha [K02111; EC 7.1.2.2, 7.2.2.1]
* BW732_03080: F0F1 ATP synthase subunit beta [K02112; EC 7.1.2.2, 7.2.2.1]
* BW732_03095: hypothetical protein [K02113]
* BW732_03075: F0F1 ATP synthase subunit epsilon [K02114]
* BW732_03085: F0F1 ATP synthase subunit gamma [K02115]
* BW732_02225: glucosamine-6-phosphate deaminase [K02564; EC 3.5.99.6]
* BW732_10025: hypothetical protein [K03693]
* BW732_06540: NADH dehydrogenase [K03885; EC 1.6.5.9]
* BW732_07685: FAD-dependent oxidoreductase [K03885; EC 1.6.5.9]
* BW732_09620: hypothetical protein [K05366; EC 2.4.99.28, 3.4.16.4]
* BW732_06340: hypothetical protein [K07258; EC 3.4.16.4]
* BW732_08780: hypothetical protein [K07260; EC 3.4.17.14]
* BW732_07310: penicillin-binding protein [K12555; EC 2.4.99.28, 3.4.16.4]
* BW732_09385: hypothetical protein [K12556]

Modules complete in this genome:
* Lysine biosynthesis, DAP dehydrogenase pathway, aspartate => lysine (M00526)
* Cysteine biosynthesis, serine => cysteine (M00021)
* C10-C20 isoprenoid biosynthesis, bacteria (M00364)
* De novo purine biosynthesis, PRPP + glutamine => IMP (M00048)
* C1-unit interconversion, prokaryotes (M00140)
* Glycolysis, core module involving three-carbon compounds (M00002)
* Gluconeogenesis, oxaloacetate => fructose-6P (M00003)
* Pentose phosphate pathway (Pentose phosphate cycle) (M00004)
* PRPP biosynthesis, ribose-5P => PRPP (M00005)
* Pentose phosphate pathway, oxidative phase, glucose-6P => ribulose-5P (M00006)
* Glycolysis (Embden-Meyerhof pathway), glucose => pyruvate (M00001)
* Pentose phosphate pathway, non-oxidative phase, fructose-6P => ribose-5P (M00007)
* Proline biosynthesis, glutamate => proline (M00015)
* Threonine biosynthesis, aspartate => homoserine => threonine (M00018)
* Coenzyme A biosynthesis, pantothenate => CoA (M00120)
* UDP-Glc biosynthesis, Glc => UDP-Glc (M00549)
* Galactose degradation, Leloir pathway, galactose => alpha-D-glucose-1P (M00632)
* UDP-Gal biosynthesis, Gal => UDP-Gal (M00554)
* F-type ATPase, prokaryotes and chloroplasts (M00157)
* Phosphate acetyltransferase-acetate kinase pathway, acetyl-CoA => acetate (M00579)
* Fatty acid biosynthesis, initiation (M00082)
* Fatty acid biosynthesis, elongation (M00083)
* Pyruvate oxidation, pyruvate => acetyl-CoA (M00307)
* UDP-GlcNAc biosynthesis, prokaryotes, Fru-6P => UDP-GlcNAc (M00909)
* Thiamine salvage pathway, HMP/HET => TMP (M00899)
* UDP-MurNAc biosynthesis, Fru-6P => UDP-MurNAc (M00995)

Related pathways:
* Glycolysis / Gluconeogenesis; Citrate cycle (TCA cycle); Pentose phosphate pathway; Pentose and glucuronate interconversions; Fructose and mannose metabolism; Galactose metabolism; Fatty acid biosynthesis; Fatty acid degradation; Mycolic acid biosynthesis; Ubiquinone and other terpenoid-quinone biosynthesis; Oxidative phosphorylation; Arginine biosynthesis; Purine metabolism; Pyrimidine metabolism; Alanine, aspartate and glutamate metabolism; Glycine, serine and threonine metabolism; Monobactam biosynthesis; Cysteine and methionine metabolism; Valine, leucine and isoleucine degradation; Valine, leucine and isoleucine biosynthesis; Lysine biosynthesis; Lysine degradation; Penicillin and cephalosporin biosynthesis; Arginine and proline metabolism; Carbapenem biosynthesis; Histidine metabolism; Chlorocyclohexane and chlorobenzene degradation; Benzoate degradation; Tryptophan metabolism; Phenylalanine, tyrosine and tryptophan biosynthesis; beta-Alanine metabolism; Taurine and hypotaurine metabolism; Phosphonate and phosphinate metabolism; Selenocompound metabolism; Cyanoamino acid metabolism; D-Amino acid metabolism; Glutathione metabolism; Starch and sucrose metabolism; Amino sugar and nucleotide sugar metabolism; Streptomycin biosynthesis; Biosynthesis of various nucleotide sugars; O-Antigen repeat unit biosynthesis; Exopolysaccharide biosynthesis; Peptidoglycan biosynthesis; Teichoic acid biosynthesis; Glycerolipid metabolism; Inositol phosphate metabolism; Glycerophospholipid metabolism; Sphingolipid metabolism; Pyruvate metabolism; Xylene degradation; Chloroalkane and chloroalkene degradation; Naphthalene degradation; Aminobenzoate degradation; Glyoxylate and dicarboxylate metabolism; Propanoate metabolism; Butanoate metabolism; C5-Branched dibasic acid metabolism; One carbon pool by folate; Methane metabolism; Carbon fixation by Calvin cycle; Other carbon fixation pathways; Thiamine metabolism; Riboflavin metabolism; Vitamin B6 metabolism; Nicotinate and nicotinamide metabolism; Pantothenate and CoA biosynthesis; Biotin metabolism; Lipoic acid metabolism; Folate biosynthesis; Terpenoid backbone biosynthesis; Carotenoid biosynthesis; Nitrogen metabolism; Sulfur metabolism; Degradation of flavonoids; Biosynthesis of various plant secondary metabolites
